Path2Models BMID000000141257: Glutathione metabolism
Organism: Bacillus thuringiensis (strain BMB171)
15 reactions and 18 genes.
The model assigns no subsystems; reactions are grouped by the KEGG pathway of their KEGG reaction, so a group may be only a fragment of its pathway. Arrows are two-way because the pipeline did not curate directions.

- CO(2) + D-ribulose 5-phosphate(2-) + NADPH ⇌ 6-phosphonatooxy-D-gluconate + NADP(+) in the intracellular. 6-phospho-D-gluconate:NADP+ 2-oxidoreductase (decarboxylating) (EC 1.1.1.-, 1.1.1.44), encoded by BMB171_C2002 or BMB171_C3062.
- H(+) + 6-O-phosphono-D-glucono-1,5-lactone + NADPH ⇌ NADP(+) + beta-D-glucose 6-phosphate(2-) in the intracellular. D-glucose-6-phosphate:NADP+ 1-oxidoreductase (EC 1.1.1.49), encoded by BMB171_C3064 or MetaCyc_GJBQ_3179_MONOMER or MetaCyc_GJBQ_3180_MONOMER.
- CO(2) + 2-oxoglutarate + NADPH ⇌ NADP(+) + isocitrate(3-) in the intracellular. Isocitrate:NADP+ oxidoreductase (decarboxylating) (EC 1.1.1.42), encoded by BMB171_C4236.
- H(+) + glutathione disulfide(2-) + NADPH ⇌ NADP(+) + 2 glutathione in the intracellular. glutathione:NADP+ oxidoreductase (EC 1.6.4.2, 1.8.1.7), encoded by MetaCyc_GJBQ_3749_MONOMER.
- hydrogen peroxide + 2 glutathione ⇌ glutathione disulfide(2-) + 2 H2O in the intracellular. glutathione:hydrogen-peroxide oxidoreductase (EC 1.11.1.9), encoded by BMB171_C1899 or MetaCyc_GJBQ_2012_MONOMER.
- lipid + glutathione disulfide(2-) + 2 H2O ⇌ alkyl hydroperoxide + 2 glutathione in the intracellular. glutathione:lipid-hydroperoxide oxidoreductase (EC 1.11.1.12), encoded by MetaCyc_GJBQ_2012_MONOMER.
- H(+) + glutathionylspermidinium(2+) + ADP + phosphate ⇌ spermidine(3+) + ATP + glutathione in the intracellular. gamma-L-glutamyl-L-cysteinyl-glycine:spermidine ligase (ADP-forming) (EC 6.3.1.8, 6.3.1.9), encoded by BMB171_C1413.
- spermidine(3+) + glutathione ⇌ glutathionylspermidinium(2+) + H2O in the intracellular. gamma-L-glutamyl-L-cysteinyl-glycine:spermidine amidase (EC 3.5.1.-, 3.5.1.78), encoded by BMB171_C1413.
- H(+) + glutathione + ADP + phosphate ⇌ glycine + ATP + L-gamma-glutamyl-L-cysteinate(1-) in the intracellular. gamma-L-glutamyl-L-cysteine:glycine ligase (ADP-forming) (EC 6.3.2.3), encoded by MetaCyc_GJBQ_5242_MONOMER.
- H(+) + L-gamma-glutamyl-L-cysteinate(1-) + ADP + phosphate ⇌ ATP + L-cysteine zwitterion + L-glutamate in the intracellular. L-glutamate:L-cysteine gamma-ligase (ADP-forming) (EC 6.3.2.2), encoded by BMB171_P0005 or MetaCyc_GJBQ_5242_MONOMER.
- H2O + L-cysteinylglycine ⇌ glycine + L-cysteine zwitterion in the intracellular. L-cysteinylglycine dipeptidase (EC 3.4.11.1, 3.4.11.2, 3.4.11.23, 3.4.13.-, 3.4.13.18, 3.4.13.3), encoded by BMB171_C4536 or BMB171_C2195.
- H2O + R-S-Cysteinylglycine ⇌ S-alkyl-L-cysteine + glycine in the intracellular. R04951 (EC 3.4.11.1, 3.4.11.2, 3.4.11.23, 3.4.13.-), encoded by BMB171_C4536 or BMB171_C2195.
- H(+) + spermidine(3+) + 5'-S-methyl-5'-thioadenosine ⇌ putrescine + S-adenosylmethioninaminium in the intracellular. S-adenosylmethioninamine:putrescine 3-aminopropyltransferase (EC 2.5.1.16), encoded by BMB171_C4804 or BMB171_C4965 or MetaCyc_GJBQ_4949_MONOMER or MetaCyc_GJBQ_5110_MONOMER.
- H(+) + 5'-S-methyl-5'-thioadenosine + spermine(4+) ⇌ spermidine(3+) + S-adenosylmethioninaminium in the intracellular. S-adenosylmethioninamine:spermidine 3-aminopropyltransferase (EC 2.5.1.16, 2.5.1.22), encoded by BMB171_C4804 or BMB171_C4965.
- H(+) + 5'-S-methyl-5'-thioadenosine + aminopropylcadaverine ⇌ S-adenosylmethioninaminium + cadaverine in the intracellular. S-adenosylmethioninamine:cadaverine 3-aminopropyltransferase (EC 2.5.1.16), encoded by BMB171_C4804 or BMB171_C4965.

Genes: BMB171_C2002, BMB171_C3062, BMB171_C3064, MetaCyc_GJBQ_3179_MONOMER, MetaCyc_GJBQ_3180_MONOMER, BMB171_C4804, BMB171_C4965, MetaCyc_GJBQ_4949_MONOMER, MetaCyc_GJBQ_5110_MONOMER, BMB171_C1899, MetaCyc_GJBQ_2012_MONOMER, BMB171_C4236, BMB171_P0005, MetaCyc_GJBQ_5242_MONOMER, BMB171_C1413, BMB171_C4536, BMB171_C2195, MetaCyc_GJBQ_3749_MONOMER